A KEGG organism pathway
Organism: Helicobacter pylori XZ274 (Prokaryotes > Bacteria > Campylobacterota > Helicobacter)
Genes are placed on KEGG's reference pathway by orthology. The organism may not use every step.

## Genes
MWE_0421: single-stranded-DNA specific exonuclease [K07462; EC 3.1.-.-]
recR (MWE_1080): recombination protein RecR [K06187]
recA (MWE_0223): recombinase A [K03553]
ruvA (MWE_1039): Holliday junction DNA helicase RuvA [K03550]
ruvB (MWE_0469): Holliday junction DNA helicase RuvB [K03551; EC 5.6.2.4]
ruvC (MWE_0563): Holliday junction resolvase [K01159; EC 3.1.21.10]
MWE_1708: ATP-dependent DNA helicase RecG [K03655; EC 5.6.2.4]
dnaE (MWE_1644): DNA polymerase III subunit alpha [K02337; EC 2.7.7.7]
dnaN (MWE_1024): DNA polymerase III subunit beta [K02338; EC 2.7.7.7]
MWE_0787: DNA polymerase III subunits gamma and tau [K02343; EC 2.7.7.7]
MWE_1453: DNA polymerase III subunit delta [K02340; EC 2.7.7.7]
MWE_1432: DNA polymerase III subunit delta' [K02341; EC 2.7.7.7]
MWE_1242: primosome assembly protein PriA [K04066; EC 5.6.2.4]

Name of this pathway: Homologous recombination - Helicobacter pylori XZ274
KEGG pathway hey03440
Class: Genetic Information Processing > Replication and repair
